# Biotin metabolism - Acinetobacter baumannii AB031
KEGG pathway abaa00780
Organism: Acinetobacter baumannii AB031 (Prokaryotes > Bacteria > other Gammaproteobacteria > Acinetobacter)
Projected from a reference pathway through KEGG orthologs, so not all of it need apply to this organism.
Class: Metabolism > Metabolism of cofactors and vitamins

[Pimeloyl-ACP biosynthesis, BioC-BioH pathway, malonyl-ACP => pimeloyl-ACP (module M00572, complete in this genome)]
(1) Malonyl-[acyl-carrier protein] => Malonyl-[acp] methyl ester. S-Adenosyl-L-methionine + Malonyl-[acyl-carrier protein] <=> S-Adenosyl-L-homocysteine + Malonyl-[acp] methyl ester (R09543, EC 2.1.1.197). Catalysed by malonyl-CoA O-methyltransferase: IX88_06030.
(2) Malonyl-[acp] methyl ester => 3-Ketoglutaryl-[acp] methyl ester. Malonyl-[acp] methyl ester + Malonyl-[acyl-carrier protein] <=> 3-Ketoglutaryl-[acp] methyl ester + CO2 + Acyl-carrier protein (R10115, EC 2.3.1.41). Catalysed by 3-oxoacyl-[acyl-carrier-protein] synthase I: IX88_06295.
(3) 3-Ketoglutaryl-[acp] methyl ester => 3-Hydroxyglutaryl-[acp] methyl ester. 3-Ketoglutaryl-[acp] methyl ester + NADPH + H+ <=> 3-Hydroxyglutaryl-[acp] methyl ester + NADP+ (R10116, EC 1.1.1.100). Catalysed by 3-oxoacyl-[acyl-carrier protein] reductase: IX88_06080, IX88_09005, IX88_11470, fabG (IX88_12805).
(4) 3-Hydroxyglutaryl-[acp] methyl ester => Enoylglutaryl-[acp] methyl ester. 3-Hydroxyglutaryl-[acp] methyl ester <=> Enoylglutaryl-[acp] methyl ester + H2O (R10117, EC 4.2.1.59). Catalysed by 3-hydroxyacyl-[acyl-carrier-protein] dehydratase: IX88_12050.
(5) Enoylglutaryl-[acp] methyl ester => Glutaryl-[acp] methyl ester. Enoylglutaryl-[acp] methyl ester + NADPH + H+ <=> Glutaryl-[acp] methyl ester + NADP+ (R10118, EC 1.3.1.10). Catalysed by enoyl-[acyl-carrier protein] reductase I: IX88_04870.
(6) Glutaryl-[acp] methyl ester => 3-Ketopimeloyl-[acp] methyl ester. Glutaryl-[acp] methyl ester + Malonyl-[acyl-carrier protein] <=> 3-Ketopimeloyl-[acp] methyl ester + CO2 + Acyl-carrier protein (R10119, EC 2.3.1.41). Catalysed by 3-oxoacyl-[acyl-carrier-protein] synthase I: IX88_06295.
(7) 3-Ketopimeloyl-[acp] methyl ester => 3-Hydroxypimeloyl-[acp] methyl ester. 3-Ketopimeloyl-[acp] methyl ester + NADPH + H+ <=> 3-Hydroxypimeloyl-[acp] methyl ester + NADP+ (R10120, EC 1.1.1.100). Catalysed by 3-oxoacyl-[acyl-carrier protein] reductase: IX88_06080, IX88_09005, IX88_11470, fabG.
(8) 3-Hydroxypimeloyl-[acp] methyl ester => Enoylpimeloyl-[acp] methyl ester. 3-Hydroxypimeloyl-[acp] methyl ester <=> Enoylpimeloyl-[acp] methyl ester + H2O (R10121, EC 4.2.1.59). Catalysed by 3-hydroxyacyl-[acyl-carrier-protein] dehydratase: IX88_12050.
(9) Enoylpimeloyl-[acp] methyl ester => Pimeloyl-[acyl-carrier protein] methyl ester. Enoylpimeloyl-[acp] methyl ester + NADPH + H+ <=> Pimeloyl-[acyl-carrier protein] methyl ester + NADP+ (R10122, EC 1.3.1.10). Catalysed by enoyl-[acyl-carrier protein] reductase I: IX88_04870.
(10) Pimeloyl-[acyl-carrier protein] methyl ester => Pimeloyl-[acyl-carrier protein]. Pimeloyl-[acyl-carrier protein] methyl ester + H2O <=> Pimeloyl-[acyl-carrier protein] + Methanol (R09725, EC 3.1.1.85). Catalysed by pimeloyl-[acyl-carrier protein] methyl ester esterase: IX88_06015.

[Biotin biosynthesis, pimeloyl-ACP/CoA => biotin (module M00123, complete in this genome)]
(1) Pimeloyl-[acyl-carrier protein] => 8-Amino-7-oxononanoate. Pimeloyl-[acyl-carrier protein] + L-Alanine <=> 8-Amino-7-oxononanoate + Acyl-carrier protein + CO2 (R10124, EC 2.3.1.47). Catalysed by 8-amino-7-oxononanoate synthase: IX88_06025.
(2) New starting compound: Pimeloyl-CoA => 8-Amino-7-oxononanoate. Pimeloyl-CoA + L-Alanine <=> 8-Amino-7-oxononanoate + CoA + CO2 (R03210, EC 2.3.1.47). Catalysed by 8-amino-7-oxononanoate synthase: IX88_06025.
(3) 8-Amino-7-oxononanoate => 7,8-Diaminononanoate. S-Adenosyl-L-methionine + 8-Amino-7-oxononanoate <=> S-Adenosyl-4-methylthio-2-oxobutanoate + 7,8-Diaminononanoate (R03231, EC 2.6.1.62). Catalysed by adenosylmethionine---8-amino-7-oxononanoate aminotransferase: IX88_06020.
(4) 7,8-Diaminononanoate => Dethiobiotin. ATP + 7,8-Diaminononanoate + CO2 <=> ADP + Orthophosphate + Dethiobiotin (R03182, EC 6.3.3.3). Catalysed by dethiobiotin synthetase: IX88_06035.
(5) Dethiobiotin => Biotin. Dethiobiotin + Sulfur donor + 2 S-Adenosyl-L-methionine + 2 e- + 2 H+ <=> Biotin + 2 L-Methionine + 2 5'-Deoxyadenosine (R01078, EC 2.8.1.6). Catalysed by biotin synthase: IX88_09555.

[Further reactions]
* 8-Amino-7-(carboxyamino)nonanoate => Dethiobiotin. 8-Amino-7-(carboxyamino)nonanoate + ATP <=> Dethiobiotin + ADP + Orthophosphate (R12934, EC 6.3.3.3). Catalysed by dethiobiotin synthetase: IX88_06035.
* Biotin => Biotinyl-5'-AMP. ATP + Biotin <=> Diphosphate + Biotinyl-5'-AMP (R01074, EC 6.3.4.15). Catalysed by BirA family transcriptional regulator, biotin operon repressor / biotin---[acetyl-CoA-carboxylase] ligase: IX88_05965.
* Biotinyl-5'-AMP => Holo-[carboxylase]. Biotinyl-5'-AMP + Apo-[carboxylase] <=> AMP + Holo-[carboxylase] (R05145, EC 6.3.4.15). Catalysed by BirA family transcriptional regulator, biotin operon repressor / biotin---[acetyl-CoA-carboxylase] ligase: IX88_05965.

[Modules complete in this genome]
* Biotin biosynthesis, pimeloyl-ACP/CoA => biotin (M00123)
* Pimeloyl-ACP biosynthesis, BioC-BioH pathway, malonyl-ACP => pimeloyl-ACP (M00572)
